One subsystem of 1261062.4 (emmamglass/bacterialvaginosis_interactions), a genome-scale metabolic model of Gardnerella pickettii JCP8017A: 3 reactions and 3 genes.
The model file names no subsystems; reactions are grouped by the subsystem or pathway that their identifiers have in BiGG, VMH, KEGG or MetaCyc, so a group may be only a fragment of its pathway.
Gene identifiers with a prefix, such as lagg:B0E33_10030, appear to be sequence matches in KEGG and can belong to other species.

1. Acylamide aminohydrolase, EC 3.5.1.4
   Benzamide + H2O => NH3 + Benzoate  (cytosol)
   Genes: lagg:B0E33_10030 or vei:Veis_0353

2. nitrosobenzene:NADP+ oxidoreductase, EC 1.7.1.-
   Nitrobenzol + NADPH + H+ <=> Nitrosobenzene + H2O + NADP  (cytosol)
   Genes: ag:AAK26512

3. hydroxylaminobenzene:NADP+ oxidoreductase, EC 1.7.1.-
   NADPH + H+ + Nitrosobenzene <=> N-Hydroxyarylamine + NADP  (cytosol)
   Genes: ag:AAK26512

Genes: lagg:B0E33_10030, vei:Veis_0353, ag:AAK26512

Subsystem: Aminobenzoate degradation